Cardiolipin Biosynthesis CL(8:0/12:0/i-16:0/18:2(9Z,11Z)) (SMP0305312)

Organism: Mus musculus
Category: Metabolite Pathway / Metabolic

Description
Cardiolipin (CL) is an important component of the inner mitochondrial membrane where it constitutes about 20% of the total lipid composition. It is essential for the optimal function of numerous enzymes that are involved in mitochondrial energy metabolism (Wikipedia). Cardiolipin biosynthesis occurs mainly in the mitochondria, but there also exists an alternative synthesis route for CDP-diacylglycerol that takes place in the endoplasmic reticulum. This second route may supplement this pathway. All membrane-localized enzymes are coloured dark green in the image. First, dihydroxyacetone phosphate (or glycerone phosphate) from glycolysis is used by the cytosolic enzyme glycerol-3-phosphate dehydrogenase [NAD(+)] to synthesize sn-glycerol 3-phosphate. Second, the mitochondrial outer membrane enzyme glycerol-3-phosphate acyltransferase esterifies an acyl-group to the sn-1 position of sn-glycerol 3-phosphate to form 1-acyl-sn-glycerol 3-phosphate (lysophosphatidic acid or LPA). Third, the enzyme 1-acyl-sn-glycerol-3-phosphate acyltransferase converts LPA into phosphatidic acid (PA or 1,2-diacyl-sn-glycerol 3-phosphate) by esterifying an acyl-group to the sn-2 position of the glycerol backbone. PA is then transferred to the inner mitochondrial membrane to continue cardiolipin synthesis. Fourth, magnesium-dependent phosphatidate cytidylyltransferase catalyzes the conversion of PA into CDP-diacylglycerol. Fifth, CDP-diacylglycerol--glycerol-3-phosphate 3-phosphatidyltransferase synthesizes phosphatidylglycerophosphate (PGP). Sixth, phosphatidylglycerophosphatase and protein-tyrosine phosphatase dephosphorylates PGP to form phosphatidylglycerol (PG). Last, cardiolipin synthase catalyzes the synthesis of cardiolipin by transferring a phosphatidyl group from a second CDP-diacylglycerol to PG. It requires a divalent metal cation cofactor.

References
PMID 3027100, PMID 3755721, PMID 3015943, PMID 1721057, PMID 16682971, PMID 16141072